One subsystem of iCW773_rgly (kaistsystemsbiology/MEResource), a genome-scale metabolic model of an organism or community that the file does not name: 8 reactions and 7 genes.
The model file names no subsystems; reactions are grouped by the subsystem or pathway that their identifiers have in BiGG, VMH, KEGG or MetaCyc, so a group may be only a fragment of its pathway.

1. ribose-5-phosphate isomerase, EC 5.3.1.6
   alpha-D-Ribose 5-phosphate <=> D-Ribulose 5-phosphate  (cytoplasm)
   Genes: cg2658 [g478]

2. ribulose 5-phosphate 3-epimerase, EC 5.1.3.1
   D-Ribulose 5-phosphate <=> D-Xylulose 5-phosphate  (cytoplasm)
   Genes: cg1801 [g477]

3. transketolase, EC 2.2.1.1
   D-Erythrose 4-phosphate + D-Xylulose 5-phosphate <=> D-Fructose 6-phosphate + Glyceraldehyde 3-phosphate  (cytoplasm)
   Genes: cg1776 [g498]

4. transaldolase, EC 2.2.1.2
   Glyceraldehyde 3-phosphate + Sedoheptulose 7-phosphate <=> D-Erythrose 4-phosphate + D-Fructose 6-phosphate  (cytoplasm)
   Genes: cg1776 [g498]

5. transketolase, EC 2.2.1.1
   alpha-D-Ribose 5-phosphate + D-Xylulose 5-phosphate <=> Glyceraldehyde 3-phosphate + Sedoheptulose 7-phosphate  (cytoplasm)
   Genes: cg1774 [g522]

6. glucose 6-phosphate dehydrogenase, EC 1.1.1.363, 1.1.1.49
   D-Glucose 6-phosphate + NADP+ <=> 6-phospho-D-glucono-1,5-lactone + H+ + NADPH  (cytoplasm)
   Genes: cg1778 [g562]

7. 6-phosphogluconolactonase, EC 3.1.1.31
   6-phospho-D-glucono-1,5-lactone + H2O => 6-Phospho-D-gluconate + H+  (cytoplasm)
   Genes: cg1780 [g130]

8. phosphogluconate dehydrogenase, EC 1.1.1.351, 1.1.1.44
   6-Phospho-D-gluconate + NADP+ => CO2 + NADPH + D-Ribulose 5-phosphate  (cytoplasm)
   Genes: cg1643 [g215]

Subsystem: Pentose phosphate pathway